reductive acetyl coenzyme A pathway I (homoacetogenic bacteria) in Lactobacillus gasseri ATCC 33323 = JCM 1131
Subsystem of Generated by homology with MetaCyc database (JunGeng/Microbiota-D3), a genome-scale metabolic model of Lactobacillus gasseri ATCC 33323 = JCM 1131. It holds 3 reactions and 2 genes.

1. formate--tetrahydrofolate ligase;formate:tetrahydrofolate ligase;formyltetrahydrofolate synthetase;formate:tetrahydropteroylpolyglutamate ligase;formate-tetrahydrofolate ligase, EC 6.3.4.3
   ATP + formate + H4PteGlun ⇌ ADP + FORMYL-THF-GLU-N + phosphate  (system)
   Genes: WP_003655210.1

2. methenyl tetrahydrofolate cyclohydrolase;methenyltetrahydrofolate cyclohydrolase;5,10-methenyltetrahydrofolate 5-hydrolase (decyclizing);5,10-methenyl-tetrahydropteroyl-[gamma-Glu] 5-hydrolase (decyclizing), EC 3.5.4.9
   5-10-METHENYL-THF-GLU-N + H2O ⇌ FORMYL-THF-GLU-N + H+  (system)
   Genes: LGAS_RS03690 [WP_003647537.1]

3. NADP-dependent methylene tetrahydrofolate dehydrogenase;NADP+-dependent methylenetetrahydrofolate dehydrogenase;NADP-dependent methylenetetrahydrofolate dehydrogenase;5,10-methylenetetrahydrofolate:NADP+ oxidoreductase, EC 1.5.1.5
   (-)CH2H4folate + NADP+ ⇌ 5-10-METHENYL-THF-GLU-N + NADPH  (system)
   Genes: LGAS_RS03690 [WP_003647537.1]